# 2-Oxocarboxylic acid metabolism - Dokdonia donghaensis
KEGG pathway ddo01210
Organism: Dokdonia donghaensis (Prokaryotes > Bacteria > Bacteroidota > Dokdonia)
Projected from a reference pathway through KEGG orthologs, so not all of it need apply to this organism.
Class: Pathway map

2-Oxocarboxylic acids, also called 2-oxo acids and alpha-keto acids, are the most elementary set of metabolites that includes pyruvate (2-oxopropanoate), 2-oxobutanoate, oxaloacetate (2-oxosuccinate) and 2-oxoglutarate. This diagram illustrates the architecture of chain extension and modification reaction modules for 2-oxocarboxylic acids. The chain extension module RM001 is a tricarboxylic pathway where acetyl-CoA derived carbon is used to extend the chain length by one. The chain modification modules RM002 (including RM032) and RM033, together with a reductive amination step (RC00006 or RC00036), generate basic and branched-chain amino acids, respectively. The modification module RM030 is used in the biosynthesis of glucosinolates, a class of plant secondary metabolites, for conversion to oxime followed by addition of thio-glucose moiety. Furthermore, the chain extension from 2-oxoadipate to 2-oxosuberate is followed by coenzyme B biosynthesis in methonogenic archaea.

## Valine/isoleucine biosynthesis, pyruvate => valine / 2-oxobutanoate => isoleucine (module M00019, complete in this genome)
(1) Pyruvate => (S)-2-Acetolactate. (S)-2-Acetolactate + CO2 <=> 2 Pyruvate (R00226, EC 2.2.1.6). Catalysed by acetolactate synthase I/II/III large subunit: ilvB (I597_2653); acetolactate synthase I/III small subunit: ilvH (I597_2652).
(2) (S)-2-Acetolactate <=> 3-Hydroxy-3-methyl-2-oxobutanoic acid (R05071, EC 1.1.1.86). Catalysed by ketol-acid reductoisomerase: ilvC (I597_2651).
(3) 3-Hydroxy-3-methyl-2-oxobutanoic acid => (R)-2,3-Dihydroxy-3-methylbutanoate. (R)-2,3-Dihydroxy-3-methylbutanoate + NADP+ <=> 3-Hydroxy-3-methyl-2-oxobutanoic acid + NADPH + H+ (R04440, EC 1.1.1.86). Catalysed by ketol-acid reductoisomerase: ilvC.
  Alternative to steps 2-3: (S)-2-Acetolactate => (R)-2,3-Dihydroxy-3-methylbutanoate. (R)-2,3-Dihydroxy-3-methylbutanoate + NADP+ <=> (S)-2-Acetolactate + NADPH + H+ (R04439, EC 1.1.1.86). Catalysed by ketol-acid reductoisomerase: ilvC.
(4) (R)-2,3-Dihydroxy-3-methylbutanoate => 3-Methyl-2-oxobutanoic acid. (R)-2,3-Dihydroxy-3-methylbutanoate <=> 3-Methyl-2-oxobutanoic acid + H2O (R04441, EC 4.2.1.9). Catalysed by dihydroxy-acid dehydratase: ilvD (I597_2654).
(5) 3-Methyl-2-oxobutanoic acid <=> L-Valine. L-Valine + 2-Oxoglutarate <=> 3-Methyl-2-oxobutanoic acid + L-Glutamate (R01214, EC 2.6.1.42). Catalysed by branched-chain amino acid aminotransferase: ilvE (I597_0190), ilvK (I597_1120), dat (I597_2641).
(6) New starting compound: 2-Oxobutanoate => (S)-2-Aceto-2-hydroxybutanoate. Pyruvate + 2-Oxobutanoate <=> (S)-2-Aceto-2-hydroxybutanoate + CO2 (R08648, EC 2.2.1.6). Catalysed by acetolactate synthase I/II/III large subunit: ilvB; acetolactate synthase I/III small subunit: ilvH.
(7) (S)-2-Aceto-2-hydroxybutanoate <=> (R)-3-Hydroxy-3-methyl-2-oxopentanoate (R05069, EC 1.1.1.86). Catalysed by ketol-acid reductoisomerase: ilvC.
(8) (R)-3-Hydroxy-3-methyl-2-oxopentanoate => (R)-2,3-Dihydroxy-3-methylpentanoate. (R)-2,3-Dihydroxy-3-methylpentanoate + NADP+ <=> (R)-3-Hydroxy-3-methyl-2-oxopentanoate + NADPH + H+ (R05068, EC 1.1.1.86). Catalysed by ketol-acid reductoisomerase: ilvC.
(9) (R)-2,3-Dihydroxy-3-methylpentanoate => (S)-3-Methyl-2-oxopentanoic acid. (R)-2,3-Dihydroxy-3-methylpentanoate <=> (S)-3-Methyl-2-oxopentanoic acid + H2O (R05070, EC 4.2.1.9). Catalysed by dihydroxy-acid dehydratase: ilvD.
(10) (S)-3-Methyl-2-oxopentanoic acid <=> L-Isoleucine. L-Isoleucine + 2-Oxoglutarate <=> (S)-3-Methyl-2-oxopentanoic acid + L-Glutamate (R02199, EC 2.6.1.42). Catalysed by branched-chain amino acid aminotransferase: ilvE, ilvK, dat.

## Citrate cycle, first carbon oxidation, oxaloacetate => 2-oxoglutarate (module M00010, complete in this genome)
(1) Oxaloacetate + Acetyl-CoA => Citrate. Citrate + CoA <=> Acetyl-CoA + H2O + Oxaloacetate (R00351, EC 2.3.3.1). Catalysed by citrate synthase: gltA2 (I597_1293).
(2) Citrate => Isocitrate. Citrate <=> cis-Aconitate + H2O (R01325, EC 4.2.1.3). Catalysed by aconitate hydratase A / 2-methylisocitrate dehydratase: acn (I597_2293). Then: Isocitrate <=> cis-Aconitate + H2O (R01900, EC 4.2.1.3). Catalysed by aconitate hydratase A / 2-methylisocitrate dehydratase: acn. Alternatively: Citrate <=> Isocitrate (R01324, EC 4.2.1.3). Catalysed by aconitate hydratase A / 2-methylisocitrate dehydratase: acn.
(3) Isocitrate => 2-Oxoglutarate. Isocitrate + NADP+ <=> Oxalosuccinate + NADPH + H+ (R01899, EC 1.1.1.42). Catalysed by isocitrate dehydrogenase: icd2 (I597_1627). Then: Oxalosuccinate <=> 2-Oxoglutarate + CO2 (R00268, EC 1.1.1.42). Catalysed by isocitrate dehydrogenase: icd2. Alternatively: Isocitrate + NADP+ <=> 2-Oxoglutarate + CO2 + NADPH + H+ (R00267, EC 1.1.1.42). Catalysed by isocitrate dehydrogenase: icd2.

## Leucine biosynthesis, 2-oxoisovalerate => 2-oxoisocaproate (module M00432, complete in this genome)
(1) 3-Methyl-2-oxobutanoic acid + Acetyl-CoA => alpha-Isopropylmalate. alpha-Isopropylmalate + CoA <=> Acetyl-CoA + 3-Methyl-2-oxobutanoic acid + H2O (R01213, EC 2.3.3.13). Catalysed by 2-isopropylmalate synthase: leuA (I597_1169).
(2) alpha-Isopropylmalate => (2R,3S)-3-Isopropylmalate. alpha-Isopropylmalate <=> 2-Isopropylmaleate + H2O (R03968, EC 4.2.1.33). Catalysed by 3-isopropylmalate/(R)-2-methylmalate dehydratase large subunit: leuC (I597_1168); 3-isopropylmalate/(R)-2-methylmalate dehydratase small subunit: leuD (I597_1167). Then: (2R,3S)-3-Isopropylmalate <=> 2-Isopropylmaleate + H2O (R04001, EC 4.2.1.33). Catalysed by 3-isopropylmalate/(R)-2-methylmalate dehydratase large subunit: leuC; 3-isopropylmalate/(R)-2-methylmalate dehydratase small subunit: leuD.
(3) (2R,3S)-3-Isopropylmalate => 4-Methyl-2-oxopentanoate. (2R,3S)-3-Isopropylmalate + NAD+ <=> (2S)-2-Isopropyl-3-oxosuccinate + NADH + H+ (R04426, EC 1.1.1.85). Catalysed by 3-isopropylmalate dehydrogenase: leuB (I597_1166). Then: 4-Methyl-2-oxopentanoate + CO2 <=> (2S)-2-Isopropyl-3-oxosuccinate (R01652). Non-enzymatic.

## Ornithine biosynthesis, glutamate => ornithine (module M00028, partly present)
(1) L-Glutamate => N-Acetyl-L-glutamate. Reaction R00259. No gene is listed for this step.
(2) N-Acetyl-L-glutamate => N-Acetyl-L-glutamate 5-phosphate. ATP + N-Acetyl-L-glutamate <=> ADP + N-Acetyl-L-glutamate 5-phosphate (R02649, EC 2.7.2.8). Catalysed by acetylglutamate kinase: argB (I597_1161).
(3) N-Acetyl-L-glutamate 5-phosphate => N-Acetyl-L-glutamate 5-semialdehyde. N-Acetyl-L-glutamate 5-semialdehyde + Orthophosphate + NADP+ <=> N-Acetyl-L-glutamate 5-phosphate + NADPH + H+ (R03443, EC 1.2.1.38). Catalysed by N-acetyl-gamma-glutamyl-phosphate reductase: argC (I597_1157).
(4) N-Acetyl-L-glutamate 5-semialdehyde => N-Acetylornithine. N-Acetylornithine + 2-Oxoglutarate <=> N-Acetyl-L-glutamate 5-semialdehyde + L-Glutamate (R02283, EC 2.6.1.11). Catalysed by acetylornithine/N-succinyldiaminopimelate aminotransferase: argD_1 (I597_1159), argD_2 (I597_2378).
(5) N-Acetylornithine => L-Ornithine. N-Acetylornithine + H2O <=> Acetate + L-Ornithine (R00669, EC 3.5.1.16). Catalysed by acetylornithine deacetylase: dapE_2 (I597_1162).

## Isoleucine biosynthesis, pyruvate => 2-oxobutanoate (module M00535, partly present)
(1) Pyruvate => (R)-2-Methylmalate. Reaction R07399. No gene is listed for this step.
(2) (R)-2-Methylmalate => 2-Methylmaleate. (R)-2-Methylmalate <=> 2-Methylmaleate + H2O (R03896, EC 4.2.1.35). Catalysed by 3-isopropylmalate/(R)-2-methylmalate dehydratase large subunit: leuC; 3-isopropylmalate/(R)-2-methylmalate dehydratase small subunit: leuD.
(3) 2-Methylmaleate => D-erythro-3-Methylmalate. 2-Methylmaleate + H2O <=> D-erythro-3-Methylmalate (R03898, EC 4.2.1.35). Catalysed by 3-isopropylmalate/(R)-2-methylmalate dehydratase large subunit: leuC; 3-isopropylmalate/(R)-2-methylmalate dehydratase small subunit: leuD.
(4) D-erythro-3-Methylmalate => 2-Oxobutanoate. 2-Oxobutanoate + CO2 + NADH + H+ <=> D-erythro-3-Methylmalate + NAD+ (R00994, EC 1.1.1.85). Catalysed by 3-isopropylmalate dehydrogenase: leuB.

## Further reactions
  L-Aspartate => 4-Phospho-L-aspartate. ATP + L-Aspartate <=> ADP + 4-Phospho-L-aspartate (R00480, EC 2.7.2.4). Catalysed by aspartate kinase: lysC_1 (I597_0445), lysC_2 (I597_0999).
  4-Phospho-L-aspartate => L-Aspartate 4-semialdehyde. L-Aspartate 4-semialdehyde + Orthophosphate + NADP+ <=> 4-Phospho-L-aspartate + NADPH + H+ (R02291, EC 1.2.1.11). Catalysed by aspartate-semialdehyde dehydrogenase: asd (I597_0768).
  Links 2-Oxoglutarate + L-Phenylalanine and L-Glutamate + Phenylpyruvate. L-Phenylalanine + 2-Oxoglutarate <=> Phenylpyruvate + L-Glutamate (R00694, EC 2.6.1.1). Catalysed by aspartate aminotransferase: I597_1301, aspC (I597_2873).
  Links 2-Oxoglutarate + L-Tyrosine and L-Glutamate + 3-(4-Hydroxyphenyl)pyruvate. L-Tyrosine + 2-Oxoglutarate <=> 3-(4-Hydroxyphenyl)pyruvate + L-Glutamate (R00734, EC 2.6.1.1). Catalysed by aspartate aminotransferase: I597_1301, aspC.
  2-Oxoglutarate => Succinyl-CoA. 2-Oxoglutarate + CoA + NAD+ <=> Succinyl-CoA + CO2 + NADH + H+ (R08549, EC 1.2.1.105). Catalysed by 2-oxoglutarate dehydrogenase E1 component: sucA (I597_0328); dihydrolipoyl dehydrogenase: lpd3 (I597_1660), lpdC (I597_2630); 2-oxoglutarate dehydrogenase E2 component (dihydrolipoamide succinyltransferase): sucB (I597_0327), aceF (I597_1119), odhB (I597_2728).
  2-Oxoadipate => Glutaryl-CoA. 2-Oxoadipate + CoA + NAD+ <=> Glutaryl-CoA + CO2 + NADH + H+ (R01933, EC 1.2.1.-). Catalysed by dihydrolipoyl dehydrogenase: lpd3, lpdC; 2-oxoglutarate dehydrogenase E2 component (dihydrolipoamide succinyltransferase): sucB, aceF, odhB.
  Pyruvate => Acetyl-CoA. Pyruvate + CoA + NAD+ <=> Acetyl-CoA + CO2 + NADH + H+ (R00209, EC 1.2.1.104). Catalysed by pyruvate dehydrogenase E1 component subunit alpha: acoA (I597_1194); pyruvate dehydrogenase E1 component subunit beta: bfmBAB_1 (I597_0240); dihydrolipoyl dehydrogenase: lpd3, lpdC; pyruvate dehydrogenase E2 component (dihydrolipoyllysine-residue acetyltransferase): pdhC (I597_1195).
  3-Methyl-2-oxobutanoic acid => 2-Methylpropanoyl-CoA. 3-Methyl-2-oxobutanoic acid + CoA + NAD+ <=> 2-Methylpropanoyl-CoA + CO2 + NADH + H+ (R01210, EC 1.2.1.25). Catalysed by dihydrolipoyl dehydrogenase: lpd3, lpdC; 2-oxoisovalerate dehydrogenase E1 component: bfmBAB_2 (I597_1121), bfmBAB_3 (I597_1939).
  2-Oxobutanoate <=> (S)-2-Aminobutanoate. (S)-2-Aminobutanoate + 2-Oxoglutarate <=> 2-Oxobutanoate + L-Glutamate (R10991, EC 2.6.1.42). Catalysed by branched-chain amino acid aminotransferase: ilvE, ilvK, dat.
  (S)-3-Methyl-2-oxopentanoic acid => (S)-2-Methylbutanoyl-CoA. (S)-3-Methyl-2-oxopentanoic acid + CoA + NAD+ <=> (S)-2-Methylbutanoyl-CoA + CO2 + NADH + H+ (R03171, EC 1.2.1.25). Catalysed by dihydrolipoyl dehydrogenase: lpd3, lpdC; 2-oxoisovalerate dehydrogenase E1 component: bfmBAB_2, bfmBAB_3.
  Oxaloacetate <=> L-Aspartate. L-Aspartate + 2-Oxoglutarate <=> Oxaloacetate + L-Glutamate (R00355, EC 2.6.1.1). Catalysed by aspartate aminotransferase: I597_1301, aspC.
  alpha-Isopropylmalate => (2R,3S)-3-Isopropylmalate. (2R,3S)-3-Isopropylmalate <=> alpha-Isopropylmalate (R10170, EC 4.2.1.33). Catalysed by 3-isopropylmalate/(R)-2-methylmalate dehydratase large subunit: leuC; 3-isopropylmalate/(R)-2-methylmalate dehydratase small subunit: leuD.
  (2R,3S)-3-Isopropylmalate => 4-Methyl-2-oxopentanoate. (2R,3S)-3-Isopropylmalate + NAD+ <=> 4-Methyl-2-oxopentanoate + CO2 + NADH + H+ (R10052, EC 1.1.1.85). Catalysed by 3-isopropylmalate dehydrogenase: leuB.
  4-Methyl-2-oxopentanoate <=> L-Leucine. L-Leucine + 2-Oxoglutarate <=> 4-Methyl-2-oxopentanoate + L-Glutamate (R01090, EC 2.6.1.42). Catalysed by branched-chain amino acid aminotransferase: ilvE, ilvK, dat.
  4-Methyl-2-oxopentanoate => 3-Methylbutanoyl-CoA. 4-Methyl-2-oxopentanoate + CoA + NAD+ <=> 3-Methylbutanoyl-CoA + CO2 + NADH + H+ (R01651, EC 1.2.1.25). Catalysed by dihydrolipoyl dehydrogenase: lpd3, lpdC; 2-oxoisovalerate dehydrogenase E1 component: bfmBAB_2, bfmBAB_3.
  L-Alanine <=> Pyruvate. L-Alanine + Glyoxylate <=> Pyruvate + Glycine (R00369, EC 2.6.1.44). Catalysed by alanine-glyoxylate transaminase / serine-glyoxylate transaminase / serine-pyruvate transaminase: I597_2816.
  2-(2'-Methylthio)ethylmalic acid <=> 3-(2'-Methylthio)ethylmalic acid (R08620, EC 4.2.1.170). Catalysed by 3-isopropylmalate/(R)-2-methylmalate dehydratase large subunit: leuC.
  Links 2-Oxo-5-methylthiopentanoic acid and Homomethionine. 2-Oxo-5-methylthiopentanoic acid + L-Amino acid <=> Homomethionine + 2-Oxo acid (R08622, EC 2.6.1.-). Catalysed by branched-chain amino acid aminotransferase: ilvE, ilvK, dat.
  2-(3'-Methylthio)propylmalic acid <=> 3-(3'-Methylthio)propylmalic acid (R08624, EC 4.2.1.170). Catalysed by 3-isopropylmalate/(R)-2-methylmalate dehydratase large subunit: leuC.
  Links 2-Oxo-6-methylthiohexanoic acid and Dihomomethionine. 2-Oxo-6-methylthiohexanoic acid + L-Amino acid <=> Dihomomethionine + 2-Oxo acid (R08626, EC 2.6.1.-). Catalysed by branched-chain amino acid aminotransferase: ilvE, ilvK, dat.
  2-(4'-Methylthio)butylmalic acid <=> 3-(4'-Methylthio)butylmalic acid (R08628, EC 4.2.1.170). Catalysed by 3-isopropylmalate/(R)-2-methylmalate dehydratase large subunit: leuC.
  2-(5'-Methylthio)pentylmalic acid <=> 3-(5'-Methylthio)pentylmalic acid (R08634, EC 4.2.1.170). Catalysed by 3-isopropylmalate/(R)-2-methylmalate dehydratase large subunit: leuC.
  2-(6'-Methylthio)hexylmalic acid <=> 3-(6'-Methylthio)hexylmalic acid (R08641, EC 4.2.1.170). Catalysed by 3-isopropylmalate/(R)-2-methylmalate dehydratase large subunit: leuC.
  2-(7'-Methylthio)heptylmalic acid <=> 3-(7'-Methylthio)heptylmalic acid (R08645, EC 4.2.1.170). Catalysed by 3-isopropylmalate/(R)-2-methylmalate dehydratase large subunit: leuC.

## Modules complete in this genome
  Valine/isoleucine biosynthesis, pyruvate => valine / 2-oxobutanoate => isoleucine (M00019)
  Citrate cycle, first carbon oxidation, oxaloacetate => 2-oxoglutarate (M00010)
  Citrate cycle, second carbon oxidation, 2-oxoglutarate => oxaloacetate (M00011)
  Leucine biosynthesis, 2-oxoisovalerate => 2-oxoisocaproate (M00432)
  Pyruvate oxidation, pyruvate => acetyl-CoA (M00307)
